fluoroacetate and fluorothreonine biosynthesis in an organism or community that the file does not name
Subsystem of CC (cumbof/muODE), a genome-scale metabolic model of an organism or community that the file does not name. It holds 11 reactions and 1 gene.

1. Adenosine:phosphate alpha-D-ribosyltransferase, EC 2.4.2.1
   Phosphate + Adenosine <=> Adenine + Ribose 1-phosphate  (cytosol)
   Genes: CP102277_1_2283

2. Deoxyadenosine:orthophosphate ribosyltransferase, EC 2.4.2.1
   Phosphate + Deoxyadenosine <=> Adenine + deoxyribose-1-phosphate  (cytosol)
   Genes: CP102277_1_2283

3. Deoxyguanosine:orthophosphate ribosyltransferase, EC 2.4.2.1
   Phosphate + Deoxyguanosine <=> Guanine + deoxyribose-1-phosphate  (cytosol)
   Genes: CP102277_1_2283

4. guanosine:phosphate alpha-D-ribosyltransferase, EC 2.4.2.1
   Phosphate + Guanosine <=> Ribose 1-phosphate + Guanine  (cytosol)
   Genes: CP102277_1_2283

5. inosine:phosphate alpha-D-ribosyltransferase, EC 2.4.2.1
   Phosphate + Inosine <=> Ribose 1-phosphate + HYXN  (cytosol)
   Genes: CP102277_1_2283

6. Deoxyinosine:orthophosphate ribosyltransferase, EC 2.4.2.1
   Phosphate + Deoxyinosine <=> HYXN + deoxyribose-1-phosphate  (cytosol)
   Genes: CP102277_1_2283

7. deoxyuridine:orthophosphate 2-deoxy-D-ribosyltransferase, EC 2.4.2.1
   Phosphate + Deoxyuridine <=> Uracil + deoxyribose-1-phosphate  (cytosol)
   Genes: CP102277_1_2283

8. purine-nucleoside:phosphate ribosyltransferase, EC 2.4.2.1
   Phosphate + Nebularine <=> Ribose 1-phosphate + Purine  (cytosol)
   Genes: CP102277_1_2283

9. N-Ribosylnicotinamide:orthophosphate ribosyltransferase, EC 2.4.2.1
   Phosphate + N-Ribosylnicotinamide => H+ + Ribose 1-phosphate + Nicotinamide  (cytosol)
   Genes: CP102277_1_2283

10. Nicotinate D-ribonucleoside:orthophosphate ribosyltransferase, EC 2.4.2.1
   Phosphate + Nicotinate D-ribonucleoside => H+ + Ribose 1-phosphate + Niacin  (cytosol)
   Genes: CP102277_1_2283

11. Xanthosine:orthophosphate ribosyltransferase, EC 2.4.2.1
   Phosphate + Xanthosine => Ribose 1-phosphate + XAN  (cytosol)
   Genes: CP102277_1_2283